One subsystem of AGORA2 Escherichia coli KTE127, a genome-scale metabolic model of Escherichia coli KTE127, version 2.01: 16 reactions and 21 genes.

reaction | equation | compartment | EC | gene rule | PMID
3,4-Dihydroxy-2-butanone-4-phosphate synthase | D-ribulose 5-phosphate(2-) => 3,4-dihydroxy-2-butanone 4-phosphate + Formate + proton | cytosol | 4.1.99.12 | 1182714.3.4332_6.peg | -
riboflavin synthase | 4-(1-D-Ribitylamino)-5-aminouracil + 3,4-dihydroxy-2-butanone 4-phosphate => 6,7-Dimethyl-8-(1-D-ribityl)lumazine + 2 Water + hydrogenphosphate | cytosol | 2.5.1.9 | 1182714.3.1228_8.peg | -
riboflavin synthase | 2 6,7-Dimethyl-8-(1-D-ribityl)lumazine => 4-(1-D-Ribitylamino)-5-aminouracil + Riboflavin | cytosol | 2.5.1.9 | 1182714.3.2587_10.peg | -
CTP:riboflavin 5-phosphotransferase | CTP + Riboflavin <=> CDP + FMN + proton | cytosol | - | WP_001309778.1 | -
Acid Phosphatase (FMN) | FMN + Water => hydrogenphosphate + Riboflavin | cytosol | 3.1.3.2 | WP_000114248.1 | -
Riboflavin Kinase | ATP + Riboflavin => ADP + FMN + proton | cytosol | 2.7.1.26 | 1182714.3.786_19_17.peg | -
FMN Adenylyltransferase | ATP + FMN + proton => Flavin adenine dinucleotide oxidized + Diphosphate | cytosol | 2.7.7.2 | 1182714.3.786_19_17.peg | -
FMN reductase | FMN + proton + Nicotinamide adenine dinucleotide - reduced => Reduced FMN + Nicotinamide adenine dinucleotide | cytosol | 1.5.1.29 | WP_001028095.1 or A1YE_RS15530 | -
diaminohydroxyphosphoribosylaminopryrimidine deaminase (25drapp) | 2,5-Diamino-6-(ribosylamino)-4-(3H)-pyrimidinone 5-phosphate + Water + proton => 5-Amino-6-(5-phosphoribosylamino)uracil + Ammonium | cytosol | 3.5.4.26 | 1182714.3.1227_2_5.peg | -
5-amino-6-(5-phosphoribosylamino)uracil reductase | 5-Amino-6-(5-phosphoribosylamino)uracil + proton + Nicotinamide adenine dinucleotide phosphate - reduced => 5-Amino-6-(5-phosphoribitylamino)uracil + Nicotinamide adenine dinucleotide phosphate | cytosol | 1.1.1.193 | 1182714.3.1227_2_5.peg | -
pyrimidine phosphatase | 5-Amino-6-(5-phosphoribitylamino)uracil + Water => 4-(1-D-Ribitylamino)-5-aminouracil + hydrogenphosphate | cytosol | 3.1.3.- | WP_001309561.1 | -
Ferroxidase | 4 Fe2+ + 4 proton + O2 => 4 Fe3+ + 2 Water | cytosol | 1.16.3.1 | A1YE_RS16200 | -
GTP cyclohydrolase II | GTP + 3 Water => 2,5-Diamino-6-hydroxy-4-(5-phosphoribosylamino)-pyrimidine + Formate + 2 proton + Diphosphate | cytosol | 3.5.4.25 | 1182714.3.2273.peg | -
diaminohydroxyphosphoribosylaminopyrimidine deaminase | 2,5-Diamino-6-hydroxy-4-(5-phosphoribosylamino)-pyrimidine + Water + proton => 5-Amino-6-(5-phosphoribosylamino)uracil + Ammonium | cytosol | 3.5.4.26 | (A1YE_RS18340 and A1YE_RS18340) or (A1YE_RS05055 or WP_001377034.1) | -
GTP diphosphokinase | ATP + GTP => AMP + Guanosine 3-diphosphate 5-triphosphate + proton | cytosol | 2.7.6.5 | A1YE_RS05605 or A1YE_RS00625 or WP_000226815.1 | -
5-Nucleotidase (dTMP) | Water + NMN => hydrogenphosphate + N-Ribosylnicotinamide | cytosol | 3.1.3.35, 3.1.3.5, 3.1.3.89 | (A1YE_RS18010 or A1YE_RS22960) or A1YE_RS22380 | -

Genes: WP_000114248.1, 1182714.3.1227_2_5.peg, 1182714.3.4332_6.peg, A1YE_RS18340, A1YE_RS05055, WP_001377034.1, A1YE_RS16200, 1182714.3.786_19_17.peg, WP_001028095.1, A1YE_RS15530, 1182714.3.2273.peg, A1YE_RS05605, A1YE_RS00625, WP_000226815.1, A1YE_RS18010, A1YE_RS22960, A1YE_RS22380, WP_001309561.1, WP_001309778.1, 1182714.3.1228_8.peg, 1182714.3.2587_10.peg

Subsystem: Vitamin B2 metabolism